One subsystem of Streptococcus pneumoniae TIGR4 (ModelSEED/ProjectNotebooks), a genome-scale metabolic model of Streptococcus pneumoniae TIGR4: 12 reactions and 10 genes.
The model file names no subsystems; reactions are grouped by the subsystem or pathway that their identifiers have in BiGG, VMH, KEGG or MetaCyc, so a group may be only a fragment of its pathway.

- PAN + ATP ⇌ ADP + 4-phosphopantothenate in the cytosol. ATP:pantothenate 4'-phosphotransferase (EC 2.7.1.33), encoded by peg_777.
- L-Cysteine + 4-phosphopantothenate + ATP → (R)-4'-Phosphopantothenoyl-L-cysteine + PPi + AMP in the cytosol. (R)-4'-Phosphopantothenate:L-cysteine ligase (EC 6.3.2.5, 6.3.2.51), encoded by peg_1143.
- H+ + (R)-4'-Phosphopantothenoyl-L-cysteine → Phosphopantetheine + CO2 in the cytosol. N-[(R)-4'-Phosphopantothenoyl]-L-cysteine carboxy-lyase (EC 4.1.1.36), encoded by peg_1143 or peg_154 or peg_1144.
- H2O + ACP ⇌ apo-ACP + Phosphopantetheine in the cytosol. [Acyl-carrier-protein] 4'-pantetheine-phosphohydrolase (EC 3.1.4.14), encoded by GAP.
- Phosphopantetheine + ATP ⇌ PPi + Dephospho-CoA in the cytosol. ATP:pantetheine-4'-phosphate adenylyltransferase (EC 2.7.7.3), encoded by peg_1842.
- Dephospho-CoA + ATP → ADP + CoA in the cytosol. ATP:dephospho-CoA 3'-phosphotransferase (EC 2.7.1.24), encoded by peg_899.
- apo-ACP + CoA ⇌ Adenosine 3-5-bisphosphate + ACP in the cytosol. CoA:apo-[acyl-carrier-protein] pantetheinephosphotransferase (EC 2.7.8.-, 2.7.8.7), encoded by peg_1584.
- L-Cysteine + 4-phosphopantothenate + CTP → CMP + (R)-4'-Phosphopantothenoyl-L-cysteine + PPi in the cytosol. phosphopantothenate-cysteine ligase (EC 6.3.2.5), encoded by peg_1143.
- H+ + ALCTT + NADPH ⇌ NADP + 2,3-Dihydroxy-isovalerate in the cytosol. 2,3-Dihydroxy-3-methylbutanoate:NADP+ oxidoreductase (isomerizing) (EC 1.1.1.86), encoded by peg_2284.
- 2,3-Dihydroxy-isovalerate → 3-Methyl-2-oxobutanoate + H2O in the cytosol. 2,3-Dihydroxy-3-methylbutanoate hydro-lyase (EC 4.2.1.9), encoded by peg_1991.
- 5-10-Methylenetetrahydrofolate + 3-Methyl-2-oxobutanoate + H2O ⇌ Tetrahydrofolate + 2-Dehydropantoate in the cytosol. 5,10-Methylenetetrahydrofolate:3-methyl-2-oxobutanoate (EC 2.1.2.11), encoded by GAP.
- Pantoate + NADP ⇌ H+ + 2-Dehydropantoate + NADPH in the cytosol. (R)-Pantoate:NADP+ 2-oxidoreductase (EC 1.1.1.169), encoded by peg_2284.

Subsystem: Pantothenate and CoA biosynthesis